1527607.0 (lanl/friendlyNets): genome-scale metabolic model of Oryzisolibacter propanilivorax
File 1527607.0.xml in the GitHub repository lanl/friendlyNets.

The model has 1271 reactions, 1206 metabolites and 889 genes. Metabolites by compartment: cytosol 1125, extracellular space 81.
The model file names no subsystems; reactions are grouped by the subsystem or pathway that their identifiers have in BiGG, VMH, KEGG or MetaCyc, so a group may be only a fragment of its pathway.

Subsystems (reactions, genes):
- Reactions with no subsystem: 338, 241
- Transport: 98, 149
- Exchange and demand reactions: 84, 0
- Purine metabolism: 65, 48
- Fatty acid biosynthesis: 35, 28
- Pyrimidine metabolism: 34, 28
- Porphyrin and chlorophyll metabolism: 32, 26
- Valine, leucine and isoleucine degradation: 23, 39
- Arginine and proline metabolism: 22, 26
- Cysteine and methionine metabolism: 21, 22
- Glycine, serine and threonine metabolism: 20, 25
- Phenylalanine, tyrosine and tryptophan biosynthesis: 19, 17
- Fatty acid elongation: 18, 27
- Alanine, aspartate and glutamate metabolism: 18, 24
- Lipopolysaccharide biosynthesis: 18, 14
- Glycolysis / Gluconeogenesis: 17, 26
- Folate biosynthesis: 15, 12
- Pantothenate and CoA biosynthesis: 15, 8
- Lysine biosynthesis: 14, 12
- Ubiquinone and other terpenoid-quinone biosynthesis: 14, 11
- Glyoxylate and dicarboxylate metabolism: 14, 20
- Nicotinate and nicotinamide metabolism: 12, 13
- Fatty Acid Degradation: 12, 41
- Pentose phosphate pathway: 12, 10
- Citrate cycle (TCA cycle): 11, 16
- Histidine metabolism: 11, 15
- Valine, leucine and isoleucine biosynthesis: 11, 13
- Terpenoid backbone biosynthesis: 11, 7
- Pyruvate metabolism: 10, 15
- biotin biosynthesis I: 10, 10
- Riboflavin metabolism: 9, 5
- Amino sugar and nucleotide sugar metabolism: 9, 7
- Phenylalanine metabolism: 9, 13
- Thiamine metabolism: 8, 7
- One carbon pool by folate: 8, 8
- Peptidoglycan biosynthesis: 7, 5
- Nitrogen metabolism: 7, 8
- Biotin metabolism: 7, 2
- molybdenum cofactor biosynthesis: 7, 6
- Vitamin B6 metabolism: 6, 6
- Methane metabolism: 6, 4
- Propanoate metabolism: 6, 6
- superpathway of chorismate metabolism: 6, 3
- Sulfur metabolism: 6, 4
- Glutathione metabolism: 5, 9
- Streptomycin biosynthesis: 5, 6
- beta-Alanine metabolism: 5, 9
- Glycerophospholipid metabolism: 5, 3
- Carotenoid biosynthesis: 4, 3
- Benzoate degradation: 3, 4
- Butanoate metabolism: 3, 16
- Carbon fixation in photosynthetic organisms: 3, 2
- Pentose and glucuronate interconversions: 3, 3
- Tryptophan metabolism: 3, 2
- Fructose and mannose metabolism: 3, 2
- D-Glutamine and D-glutamate metabolism: 3, 3
- Synthesis and degradation of ketone bodies: 3, 5
- Glycerolipid metabolism: 3, 7
- cyanophycin metabolism: 3, 2
- 6-hydroxymethyl-dihydropterin diphosphate biosynthesis II (Methanocaldococcus): 3, 0
- ubiquinol-8 biosynthesis (eukaryotic): 3, 0
- glycine biosynthesis II: 3, 0
- Lysine degradation: 2, 1
- glycerol-3-phosphate to cytochrome bo oxidase electron transfer: 2, 1
- Inositol phosphate metabolism: 2, 1
- Starch and sucrose metabolism: 2, 2
- Geraniol degradation: 2, 3
- Taurine and hypotaurine metabolism: 2, 2
- ATP biosynthesis: 2, 9
- adenosylcobalamin biosynthesis II (aerobic): 2, 2
- D-Alanine metabolism: 2, 3
- aerobic respiration I (cytochrome c): 2, 7
- long-chain fatty acid activation: 2, 12
- thiazole biosynthesis II (aerobic bacteria): 2, 2
- bis(guanylyl molybdenum cofactor) biosynthesis: 2, 1
- Lipid A-core biosynthesis (E. coli K-12): 2, 0
- L-methionine biosynthesis I: 2, 0
- Biosynthesis of siderophore group nonribosomal peptides: 1, 1
- superpathway of (Kdo)2-lipid A biosynthesis: 1, 1
- (aminomethyl)phosphonate degradation: 1, 1
- 2-deoxy-D-glucose 6-phosphate degradation: 1, 1
- Cyanoamino acid metabolism: 1, 2
- L-lysine biosynthesis I: 1, 1
- superoxide radicals degradation: 1, 2
- Aminoacyl-tRNA biosynthesis: 1, 1
- rubber biosynthesis: 1, 1
- glycerol degradation V: 1, 1
- formaldehyde oxidation II (glutathione-dependent): 1, 1
- Tyrosine metabolism: 1, 3
- Galactose metabolism: 1, 1
- vancomycin resistance I: 1, 1
- ophiobolin F biosynthesis: 1, 1
- enterobacterial common antigen biosynthesis: 1, 1
- phenylmercury acetate degradation: 1, 1
- Selenocompound metabolism: 1, 1
- L-valine degradation I: 1, 1
- Carbon fixation pathways in prokaryotes: 1, 2
- ketogluconate metabolism: 1, 1
- Caprolactam degradation: 1, 1
- trehalose biosynthesis I: 1, 1
- Aminobenzoate degradation: 1, 1
- superpathway of histidine, purine, and pyrimidine biosynthesis: 1, 1
- 9-decynoate biosynthesis: 1, 3
- pentose phosphate pathway (oxidative branch) I: 1, 1
- beta-alanine biosynthesis II: 1, 1
- thiamine diphosphate biosynthesis I (E. coli): 1, 1
- prenylated FMNH2 biosynthesis: 1, 1
- guanylyl molybdenum cofactor biosynthesis: 1, 1
- pyruvate fermentation to acetate and lactate I: 1, 4
- superpathway of carotenoid biosynthesis in plants: 1, 1
- methylerythritol phosphate pathway I: 1, 1
- lipoate biosynthesis and incorporation III (Bacillus): 1, 1
- L-lysine degradation VII: 1, 0
- pyridoxal 5'-phosphate biosynthesis II: 1, 0
- superpathway of fatty acid biosynthesis II (plant): 1, 0
- fatty acid elongation -- saturated: 1, 0
- palmitate biosynthesis I (animals and fungi): 1, 0
- superpathway of pentose and pentitol degradation: 1, 0
- mixed acid fermentation: 1, 0
- L-cysteine degradation II: 1, 0

Biomass reaction biomass: 0.00280616 Siroheme + 0.00280616 Mn2+ + 0.0250106 core oligosaccharide lipid A + 0.00280616 Ca2+ + 0.0311453 Stearoylcardiolipin (B. subtilis) + 0.00280616 Cl- + 0.00280616 Calomide + 0.00280616 Tetrahydrofolate + 0.00280616 Ubiquinone-8 + 0.00280616 Heme + 0.00280616 Fe2+ + 0.0250106 Peptidoglycan polymer (n subunits) + 0.00280616 Menaquinone 8 + 0.00280616 Riboflavin + 0.00280616 NAD + 40.1102 ATP + 0.219088 L-Glutamate + 0.0908319 UTP + 0.00280616 FMN + 0.00280616 Spermidine + 0.00280616 CoA + 0.0311453 phosphatidylethanolamine dioctadecanoyl + 0.0311453 Phosphatidylglycerol dioctadecanoyl + 0.00280616 Sulfate + 0.427934 L-Alanine + DNA replication + 0.00280616 Zn2+ + 0.211073 L-Threonine + 0.00280616 10-Formyltetrahydrofolate + 0.00280616 Pyridoxal phosphate + 0.00280616 BIOT + 0.00280616 ACP + 0.246697 L-Arginine + 0.00280616 S-Adenosyl-L-methionine + 0.0157642 TTP + Protein biosynthesis + 0.135407 GTP + 0.375389 L-Leucine + 0.00280616 GSH + 0.00280616 Co2+ + 0.00280616 Cu2+ + 0.200831 L-Aspartate + 0.184355 L-Proline + 0.0841036 CTP + 0.00280616 2-Demethylmenaquinone 8 + 0.241799 L-Isoleucine + 0.219088 L-Glutamine + 0.00280616 NADP + 0.00280616 5-Methyltetrahydrofolate + 0.50987 Glycine + 0.154519 L-Phenylalanine + RNA transcription + 0.00280616 Putrescine + 0.0162769 dCTP + 0.200831 L-Asparagine + 0.127801 L-Methionine + 0.00280616 UDP-N-acetylglucosamine + 0.0157642 dATP + 0.352233 L-Valine + 0.0250106 Bactoprenyl diphosphate + 0.120677 L-Tyrosine + 0.0472019 L-Tryptophan + 0.0162769 dGTP + 0.00280616 fe3 + 0.0761465 L-Cysteine + 0.00280616 TPP + 0.0792636 L-Histidine + 35.5403 H2O + 0.00280616 FAD + 0.179456 L-Serine + 0.00280616 K+ + 0.285438 L-Lysine + 0.00280616 Mg => Biomass + 0.00280616 apo-ACP + 40 ADP + 40 H+ + 0.4846 PPi + 39.9972 Phosphate + 0.00280616 Dimethylbenzimidazole + 0.0250106 Peptidoglycan polymer (n-1 subunits) + 0.00280616 Cobinamide